Organism: Saccharomyces cerevisiae
Category: Metabolic

Summary:
The biosynthesis of cardiolipin (CL) begins in the endoplasmic reticulum. Glycerone phosphate interacts with an NADPH resulting in the release of NADP and glycerol 3-phosphate. Glycerol 3-phosphate reacts with glycerol-3-phosphate O-acyltransferase resulting in the release of 1-acyl-sn-glycerol 3-phosphate (lysophosphatidic acid or LysoPA). The resulting compound reacts with an acyl-CoA via lysophosphatidate acyltransferase, resulting in the release of a phosphatidic acid (PA or 1,2-diacyl-sn-glycerol 3-phosphate). Phosphatidic acid is transported to the mitochondrial outer membrane. Once in, it gets transported into the mitochondrial inner membrane. The phosphatidic acid reacts with cytidine triphosphate through a phosphatidate cytidyltransferase resulting in the release of a CDP-diacylglycerol (CDP-DG). The resulting compound reacts with a glycerol 3-phosphate through a CDP-diacylglycerol-glycerol-3-phosphate 3-phosphatidyltransferase resulting in the release of cytidine monophosphate and phosphatidylglycerophosphate (PGP). PGP reacts with phosphatidylglycerophosphatase GEP4 resulting in the release of phosphatidylglycerol (PG). PG reacts with a CDP-DG through a cardiolipin synthase resulting in the release of CL and cytidine monophosphate. Cardiolipin remodelling begins with the removal of an acyl chain to form 1-monolysocardiolipin (1-MLCL) via the lipase Cld1p. This is followed by the enzyme Taz1p transferring an acyl chain from a phospholipid (e.g. phosphatidylcholine) to reform cardiolipin.

Proteins:
Glycerol-3-phosphate O-acyltransferase 2 (GPT2, P36148); Glycerol-3-phosphate O-acyltransferase 1 (SCT1, P32784); acyl-CoA:lyso-phospholipid acyltransferase (ALE1, Q08548); Probable 1-acyl-sn-glycerol-3-phosphate acyltransferase (SLC1, P33333); Lipase 4 (TGL4, P36165); Lysophosphatidic acid:oleoyl-CoA acyltransferase 1 (LOA1, Q06508); Lipase 5 (TGL5, Q12043); CDP-diacylglycerol--glycerol-3-phosphate 3-phosphatidyltransferase (PGS1, P25578); Phosphatidate cytidylyltransferase, mitochondrial (TAM41, P53230); Phosphatidylglycerophosphatase GEP4, mitochondrial (GEP4, P38812); Protein UPS1, mitochondrial (UPS1, Q05776); Mitochondrial distribution and morphology protein 34 (MDM34, P53083); Phosphatidate cytidylyltransferase (CDS1, P38221); Mitochondrial distribution and morphology protein 35 (MDM35, O60200); Maintenance of mitochondrial morphology protein 1 (MMM1, P41800); Mitochondrial distribution and morphology protein 10 (MDM10, P18409); Mitochondrial distribution and morphology protein 12 (MDM12, Q92328); Cardiolipin synthase (CMP-forming) (CRD1, Q07560); lipase Cldp1 (CENPK1137D_3078, N1P9W4); transacylase Taz1p (CENPK1137D_1833, N1NWI7)

Metabolites:
(2E)-Hexadecenoyl-CoA; 1-MLCL(0:0/16:0/16:0/16:0); 1-palmitoylglycerol 3-phosphate; 2-MLCL(16:0/16:0/16:0/0:0); CDP-DG(15:1(9Z)/15:1(9Z)); CDP-DG(20:1(13Z)/22:1(9Z)); CL(15:1(9Z)/15:1(9Z)/20:1(13Z)/22:1(9Z)); Coenzyme A; Cytidine monophosphate; Cytidine triphosphate; Glycerol 3-phosphate; Glycerone phosphate; Hydrogen Ion; NADP; NADPH; PA(15:1(9Z)/15:1(9Z)); PG(15:1(9Z)/15:1(9Z)); PGP(15:1(9Z)/15:1(9Z)); Palmityl-CoA; Phosphate; Pyrophosphate; Water

Reactions and transport:
1. Hydrogen Ion + Glycerone phosphate + NADPH => NADP + Glycerol 3-phosphate
2. (2E)-Hexadecenoyl-CoA + Glycerol 3-phosphate => Coenzyme A + 1-palmitoylglycerol 3-phosphate; catalysed by Glycerol-3-phosphate O-acyltransferase (GPT2, SCT1)
3. Palmityl-CoA + 1-palmitoylglycerol 3-phosphate => Coenzyme A + PA(15:1(9Z)/15:1(9Z)); catalysed by oleoyl-CoA: lysophosphatidate acyltransferase (LOA1, ALE1, TGL4, SLC1, TGL5)
4. Transport: PA(15:1(9Z)/15:1(9Z)) [Mitochondrial Outer Membrane] => PA(15:1(9Z)/15:1(9Z)) [Inner Membrane]; transporter: Ups1/Mdm35p heterodimer (UPS1, MDM35)
5. Transport: PA(15:1(9Z)/15:1(9Z)) [Endoplasmic Reticulum] => PA(15:1(9Z)/15:1(9Z)) [Mitochondrial Outer Membrane]; transporter: ERMES COMPLEX (MMM1, MDM12, MDM10, MDM34)
6. Cytidine triphosphate + Hydrogen Ion + PA(15:1(9Z)/15:1(9Z)) => CDP-DG(15:1(9Z)/15:1(9Z)) + Pyrophosphate; catalysed by Phosphatidate cytidylyltransferase (CDS1, TAM41); EC 2.7.7.41
7. CDP-DG(15:1(9Z)/15:1(9Z)) + Glycerol 3-phosphate => PGP(15:1(9Z)/15:1(9Z)) + Cytidine monophosphate + Hydrogen Ion; catalysed by CDP-diacylglycerol--glycerol-3-phosphate 3-phosphatidyltransferase (PGS1); EC 2.7.8.5
8. PGP(15:1(9Z)/15:1(9Z)) + Water => PG(15:1(9Z)/15:1(9Z)) + Phosphate; catalysed by Phosphatidylglycerophosphatase GEP4, mitochondrial (GEP4); EC 3.1.3.27
9. PG(15:1(9Z)/15:1(9Z)) + CDP-DG(20:1(13Z)/22:1(9Z)) => Cytidine monophosphate + Hydrogen Ion + CL(15:1(9Z)/15:1(9Z)/20:1(13Z)/22:1(9Z)); catalysed by Cardiolipin synthase (CMP-forming) (CRD1); EC 2.7.8.41
10. CL(15:1(9Z)/15:1(9Z)/20:1(13Z)/22:1(9Z)) => CL(15:1(9Z)/15:1(9Z)/20:1(13Z)/22:1(9Z)) (the change is not specified)
11. CL(15:1(9Z)/15:1(9Z)/20:1(13Z)/22:1(9Z)) => 1-MLCL(0:0/16:0/16:0/16:0); catalysed by lipase Cldp1 (CENPK1137D_3078)
12. 1-MLCL(0:0/16:0/16:0/16:0) => 2-MLCL(16:0/16:0/16:0/0:0)
13. 2-MLCL(16:0/16:0/16:0/0:0) => 2-MLCL(16:0/16:0/16:0/0:0) (the change is not specified)
14. 2-MLCL(16:0/16:0/16:0/0:0) => CL(15:1(9Z)/15:1(9Z)/20:1(13Z)/22:1(9Z)); catalysed by transacylase Taz1p (CENPK1137D_1833)

Pathway: Cardiolipin Biosynthesis CL(15:1(9Z)/15:1(9Z)/20:1(13Z)/22:1(9Z)) (SMP0011457, PW012315)